Organism: Prevotella nigrescens ATCC 33563
Category: Metabolite Pathway / Metabolic
Propagated by homology from SMP0000829

## Summary
Serine biosynthesis is a major metabolic pathway in E. coli. Its end product, serine, is not only used in protein synthesis, but also as a precursor for the biosynthesis of glycine, cysteine, tryptophan, and phospholipids. In addition, it directly or indirectly serves as a source of one-carbon units for the biosynthesis of various compounds. The biosynthesis of serine starts with 3-phosphoglyceric acid being metabolized by a NAD driven D-3-phosphoglycerate dehydrogenase / α-ketoglutarate reductase resulting in the release of a NADH, a hydrogen ion and a phosphohydroxypyruvic acid. The latter compound then interacts with an L-glutamic acid through a 3-phosphoserine aminotransferase / phosphohydroxythreonine aminotransferase resulting in oxoglutaric acid and DL-D-phosphoserine. The DL-D-phosphoserine can also be imported into the cytoplasm through a phosphonate ABC transporter. The DL-D-phosphoserine is dephosphorylated by interacting with a water molecule through a phosphoserine phosphatase resulting in the release of a phosphate and an L-serine L-serine is then metabolized by being dehydrated through either a L-serine dehydratase 2 or a L-serine dehydratase 1 resulting in the release of a water molecule, a hydrogen ion and a 2-aminoacrylic acid. The latter compound is an isomer of a 2-iminopropanoate which reacts spontaneously with a water molecule and a hydrogen ion resulting in the release of Ammonium and pyruvic acid. Pyruvic acid then interacts with a coenzyme A through a NAD driven pyruvate dehydrogenase complex resulting in the release of a NADH, a carbon dioxide and an acetyl-CoA.

Pathway: Serine Biosynthesis and Metabolism (SMP0334206, PW339941)